Phenylalanine, tyrosine and tryptophan biosynthesis in Homo sapiens
Subsystem of blankName (QuantitativeBiology/ai-hackathon-humangem), a genome-scale metabolic model of Homo sapiens. It holds 157 reactions and 133 genes.

reaction | equation | compartment | EC | gene rule | PMID
MAR03743 | CoA + H+ + N-arachidonoylglycine ⇌ arachidonyl-CoA + glycine | mitochondria | 2.3.1.13 | GLYAT or GLYATL2 or GLYATL1 | 10903396, 10079066
MAR04220: L-Kynurenine,NADPH:oxygen oxidoreductase (3-hydroxylating) | 3-hydroxy-L-kynurenine + H2O + NADP+ ⇌ H+ + kynurenine + NADPH + O2 | cytosol | 1.14.13.9 | KMO | -
MAR04222 | AKG + kynurenine → 4-hydroxy-2-quinolinecarboxylic acid + glutamate + H2O | cytosol | 2.6.1.7 | KYAT3 or KYAT1 | 10756023, 10756023
MAR04246 | 3-hydroxy-L-kynurenine + AKG ⇌ glutamate + H2O + xanthurenate | cytosol | 2.6.1.7 | AADAT or KYAT3 or KYAT1 | 10559215, 8908429
MAR06722 | 3-hydroxykynurenine-O-beta-D-glucoside + AKG ⇌ glutamate + H2O + xanthurenate-8-O-beta-D-glucoside | cytosol | 2.6.1.- | GOT1L1 | 10409626
MAR06725: L-Phenylalanine:2-oxoglutarate aminotransferase | AKG + phenylalanine ⇌ glutamate + phenylpyruvate | cytosol | 2.6.1.1, 2.6.1.5, 2.6.1.57 | GOT1 or GOT2 or TAT | -
MAR06726: Phenylpyruvate:oxygen oxidoreductase (hydroxylating,decarboxylating) | O2 + phenylpyruvate → 2-hydroxyphenylacetate + CO2 | cytosol | 1.13.11.27 | HPD | -
MAR06727: Phenylpyruvate keto-enol-isomerase | phenylpyruvate → 2-hydroxy-3-phenylpropenoate | cytosol | 5.3.2.1 | MIF | -
MAR04248 | H+ + oxo-xanthurenate ⇌ xanthurenate | cytosol | - | - | 8986443, 8908429
MAR04224: L-Kynurenine hydrolase | H2O + kynurenine → alanine + anthranilate + H+ | cytosol | 3.7.1.3 | KYNU | 12850267, 2243296, 2732805, 377059, 501446, 6027578, 6466295
MAR06720 | 2 H+ + kynurenine + UDP-glucuronate → 3-hydroxykynurenine-O-beta-D-glucoside + UDP | cytosol | - | - | -
MAR06721 | 3-hydroxykynurenine-O-beta-D-glucoside + NADH → 4-(2-amino-3-hydroxyphenyl)-4-oxobutanoic acid-O-glucoside + NAD+ + NH3 | cytosol | 3.5.4.- | - | 10409626
MAR06723 | 3-hydroxykynurenine-O-beta-D-glucoside + GSH ⇌ glutathionyl-3-hydroxykynurenine glucoside + H2O | cytosol | 2.5.1.18 | MGST1 or GSTO2 or GSTP1 or MGST2 or GSTZ1 or GSTT2B or GSTM1 or GSTM5 or GSTM3 or MGST3 or GSTO1 or HPGDS or GSTM4 or GSTA4 or GSTA3 or GSTA5 or GSTK1 or GSTM2 or GSTA1 or GSTA2 | 10409626
MAR04225: 3-Hydroxy-L-kynurenine hydrolase | 3-hydroxy-L-kynurenine + H2O → 3-hydroxyanthranilate + alanine | cytosol | 3.7.1.3 | KYNU | -
MAR04227 | 2 3-hydroxyanthranilate + 4 O2 → cinnavalininate + 4 H+ + 2 H2O2 + 2 O2- | cytosol | 1.11.1.6 | CAT | -
MAR04231: 2-Amino-3-carboxymuconate semialdehyde carboxy-lyase | 2-amino-3-carboxymuconate semialdehyde + H+ → 2-aminomuconate semialdehyde + CO2 | cytosol | 4.1.1.45 | ACMSD | 12140278
MAR04232 | 2-aminomuconate semialdehyde ⇌ H+ + H2O + picolinic acid | cytosol | - | - | 9291104
MAR04233: 2-Aminomuconate semialdehyde:NAD+ 6-oxidoreductase | 2-aminomuconate semialdehyde + H2O + NAD+ → 2-aminomuconate + 2 H+ + NADH | cytosol | 1.2.1.32 | - | -
MAR04235 | 2-aminomuconate + H2O + NADPH → 2-oxoadipate + NADP+ + NH3 | cytosol | 1.5.1.- | - | -
MAR04243: glutaryl-CoA:electron-transfer flavoprotein 2,3-oxidoreductase (decarboxylating) | FAD + glutaryl-CoA + H+ → CO2 + crotonyl-CoA + FADH2 | mitochondria | 1.3.8.6 | GCDH | 3081514
MAR04244: 3-hydroxy-L-kynurenine:2-oxoglutarate aminotransferase | 3-hydroxy-L-kynurenine + AKG → 4-(2-amino-3-hydroxyphenyl)-2,4-dioxobutanoate + glutamate | cytosol | 2.6.1.7 | AADAT or KYAT3 or KYAT1 | 1017797
MAR04245 | 4-(2-amino-3-hydroxyphenyl)-2,4-dioxobutanoate → H2O + xanthurenate | cytosol | - | - | 18124509, 6027578
MAR06708 | 1-(1,2,3,4,5-pentahydroxypent-1-yl)-1,2,3,4-tetrahydro-beta-carboline-3-carboxylate + H2O ⇌ mannose + tryptophan | cytosol | - | - | 10493906
MAR04214: L-tryptophan:oxygen 2,3-oxidoreductase (decyclizing) | O2 + tryptophan → L-formylkynurenine | cytosol | 1.13.11.11, 1.13.11.52 | IDO1 or TDO2 or IDO2 | 10564724, 446865, 7514170
MAR04216 | H2O + L-formylkynurenine → formate + H+ + kynurenine | cytosol | 3.5.1.49, 3.5.1.9 | AFMID | -
MAR04218: Formylkynurenine hydrolase | H2O + L-formylkynurenine → alanine + formylanthranilate + H+ | cytosol | 3.7.1.3 | KYNU | 11354681, 162555, 17334708, 1772066
MAR04219: N-Formylanthranilate amidohydrolase | formylanthranilate + H2O → anthranilate + formate + H+ | cytosol | 3.5.1.9 | AFMID | 4140137, 4190298
MAR06707: L-tryptophan decarboxy-lyase | H+ + tryptophan → CO2 + tryptamine | cytosol | 4.1.1.28 | DDC | -
MAR06711: S-Adenosyl-L-methionine:amine N-methyltransferase | SAM + tryptamine → H+ + N-methyltryptamine + SAH | cytosol | 2.1.1.49 | INMT | -
MAR06712 | 1,2,3,4-tetrahydro-beta-carboline + H2O ⇌ formaldehyde + tryptamine | cytosol | - | - | 8891913
MAR06742 | 4,6,7-trihydroxy-1,2,3,4-tetrahydroisoquinoline + H2O ⇌ formaldehyde + noradrenaline | cytosol | - | - | 8891913
MAR06744 | H+ + H2O + N-methyl-4,6,7-trihydroxy-1,2,3,4-tetrahydroisoquinoline ⇌ adrenaline + formaldehyde | cytosol | - | - | 8891913
MAR06745: 4-[(1R)-1-Hydroxy-2-(methylamino)ethyl]-1,2-benzenediol:oxygen oxidoreductase(deaminating)(flavin-containing) | adrenaline + H2O + O2 → 3,4-dihydroxymandelaldehyde + H2O2 + methylamine | cytosol | 1.4.3.4 | MAOB or MAOA | -
MAR06753: 3,4-Dihydroxymandelaldehyde:NAD+ oxidoreductase | 3,4-dihydroxymandelaldehyde + H2O + NAD+ → 3,4-dihydroxymandelate + 2 H+ + NADH | cytosol | 1.2.1.5 | ALDH3B1 or ALDH3A1 or ALDH3B2 or ALDH1A3 | 10424772, 11958479, 3466164
MAR06755: S-Adenosyl-L-methionine:catechol O-methyltransferase | 3,4-dihydroxymandelate + SAM ⇌ H+ + SAH + vanillylmandelate | cytosol | 2.1.1.6 | COMT or LRRC51 | -
MAR06754: 3,4-Dihydroxymandelaldehyde:NADP+ oxidoreductase | 3,4-dihydroxymandelaldehyde + H2O + NADP+ → 3,4-dihydroxymandelate + 2 H+ + NADPH | cytosol | 1.2.1.5 | ALDH3B1 or ALDH3A1 or ALDH3B2 or ALDH1A3 | 11790142, 12604221
MAR06756: 3,4-dihydroxyphenylethyleneglycol:NAD+ oxidoreductase | 3,4-dihydroxymandelaldehyde + H+ + NADH ⇌ 3,4-dihydroxyphenylethyleneglycol + NAD+ | cytosol | 1.1.1.1 | ADHFE1 or ADH6 or ADH1A or ADH7 or ADH1B or ADH5 or ADH4 or ADH1C | -
MAR06757: S-Adenosyl-L-methionine:catechol O-methyltransferase | 3,4-dihydroxyphenylethyleneglycol + SAM → 3-methoxy-4-hydroxyphenylethyleneglycol + H+ + SAH | cytosol | 2.1.1.6 | COMT or LRRC51 | -
MAR06746: S-Adenosyl-L-methionine:catechol O-methyltransferase | adrenaline + SAM → H+ + L-metanephrine + SAH | cytosol | 2.1.1.6 | COMT or LRRC51 | -
MAR06747: L-Metanephrine:oxygen oxidoreductase (deaminating) (flavin-containing) | H2O + L-metanephrine + O2 → 3-methoxy-4-hydroxyphenylglycolaldehyde + H2O2 + methylamine | cytosol | 1.4.3.4 | MAOB or MAOA | -
MAR06748: 3-Methoxy-4-hydroxyphenylglycolaldehyde:NAD+ oxidoreductase | 3-methoxy-4-hydroxyphenylglycolaldehyde + H2O + NAD+ → 2 H+ + NADH + vanillylmandelate | cytosol | 1.2.1.5 | ALDH3B1 or ALDH3A1 or ALDH3B2 or ALDH1A3 | 17379813, 18621017
MAR06749: 3-Methoxy-4-hydroxyphenylglycolaldehyde:NADP+ oxidoreductase | 3-methoxy-4-hydroxyphenylglycolaldehyde + H2O + NADP+ → 2 H+ + NADPH + vanillylmandelate | cytosol | 1.2.1.5 | ALDH3B1 or ALDH3A1 or ALDH3B2 or ALDH1A3 | 17379813, 18621017
MAR06818 | adrenaline + O2 → adrenochrome + H+ + 2 H2O | cytosol | - | - | -
MAR06819 | adrenochrome-O-semiquinone + H+ + NADP+ ⇌ adrenochrome + NADPH | cytosol | 1.6.5.5 | CRYZ | 9164836
MAR06820 | 5-S-glutathionyl-adrenochrome hydroquinone ⇌ adrenochrome + GSH | cytosol | 2.5.1.18 | MGST1 or GSTO2 or GSTP1 or MGST2 or GSTZ1 or GSTT2B or GSTM1 or GSTM5 or GSTM3 or MGST3 or GSTO1 or HPGDS or GSTM4 or GSTA4 or GSTA3 or GSTA5 or GSTK1 or GSTM2 or GSTA1 or GSTA2 | 9164836, 9038184
MAR06811 | 5-S-glutathionyl-dopamine ⇌ dopamine-O-quinone + GSH | cytosol | 2.5.1.18 | MGST1 or GSTO2 or GSTP1 or MGST2 or GSTZ1 or GSTT2B or GSTM1 or GSTM5 or GSTM3 or MGST3 or GSTO1 or HPGDS or GSTM4 or GSTA4 or GSTA3 or GSTA5 or GSTK1 or GSTM2 or GSTA1 or GSTA2 | 9164836, 10903891
MAR06813 | dopamine-O-quinone + H2O2 → dopaminochrome + H+ + 2 H2O | cytosol | 1.11.1.7, 1.11.1.8, 1.11.2.2 | MPO or TPO or PRDX6 or EPX or LPO | -
MAR06814 | aminochrome-O-semiquinone + NADP+ ⇌ dopaminochrome + NADPH | cytosol | 1.6.5.5 | CRYZ | -
MAR06815 | 5-S-glutathionyl-aminochrome reduced ⇌ dopaminochrome + GSH | cytosol | 2.5.1.18 | MGST1 or GSTO2 or GSTP1 or MGST2 or GSTZ1 or GSTT2B or GSTM1 or GSTM5 or GSTM3 or MGST3 or GSTO1 or HPGDS or GSTM4 or GSTA4 or GSTA3 or GSTA5 or GSTK1 or GSTM2 or GSTA1 or GSTA2 | 9503014, 8307579, 9480897, 9480897, 2034681, 2345169, 2345169, 8276420, 8473333, 1885604, 7587384, 8617495, 7789971, 9396740, 9417084, 8703034, 9278457, 10783391, 12618591, 12618591, 12042665, 12720545, 14742434
MAR06817 | dopaminochrome + H+ + NADPH ⇌ leukoaminochrome + NADP+ | cytosol | 1.6.5.5 | CRYZ | 9164836
MAR06824 | 5-S-glutathionyl-noradrenochrome hydroquinone ⇌ GSH + noradrenochrome | cytosol | 2.5.1.18 | MGST1 or GSTO2 or GSTP1 or MGST2 or GSTZ1 or GSTT2B or GSTM1 or GSTM5 or GSTM3 or MGST3 or GSTO1 or HPGDS or GSTM4 or GSTA4 or GSTA3 or GSTA5 or GSTK1 or GSTM2 or GSTA1 or GSTA2 | 9038184, 9164836
MAR06883 | 5-S-glutathionyl-L-dopa ⇌ GSH + L-dopaquinone | cytosol | 2.5.1.18 | MGST1 or GSTO2 or GSTP1 or MGST2 or GSTZ1 or GSTT2B or GSTM1 or GSTM5 or GSTM3 or MGST3 or GSTO1 or HPGDS or GSTM4 or GSTA4 or GSTA3 or GSTA5 or GSTK1 or GSTM2 or GSTA1 or GSTA2 | 10903891, 10903891, 10903891, 10903891
MAR06886 | 5-S-glutathionyl-dopachrome hydroquinone ⇌ GSH + L-dopachrome | cytosol | 2.5.1.18 | MGST1 or GSTO2 or GSTP1 or MGST2 or GSTZ1 or GSTT2B or GSTM1 or GSTM5 or GSTM3 or MGST3 or GSTO1 or HPGDS or GSTM4 or GSTA4 or GSTA3 or GSTA5 or GSTK1 or GSTM2 or GSTA1 or GSTA2 | 10903891
MAR06876 | 2-carboxy-2,3-dihydro-5,6-dihydroxyindole + L-dopaquinone ⇌ L-dopa + L-dopachrome | cytosol | - | - | 11744399
MAR06730 | L-dopa + SAM → 3-O-methyldopa + H+ + SAH | cytosol | 2.1.1.6 | COMT or LRRC51 | 12075857
MAR06731: 3,4-Dihydroxy-L-phenylalanine carboxy-lyase | H+ + L-dopa → CO2 + dopamine | cytosol | 4.1.1.28 | DDC | -
MAR06734 | H2O + salsolinol ⇌ acetaldehyde + dopamine | cytosol | - | - | 8891913, 10556560, 8891913, 10556560, 8891913, 10556560
MAR06765 | 3-methoxytyramine + acetaldehyde ⇌ H2O + N-methylsalsolinol | cytosol | - | - | 8891913, 10556560, 8891913, 8891913, 10556560, 10556560
MAR06738 | H2O + salsolinol-1-carboxylate ⇌ dopamine + pyruvate | cytosol | - | - | 10556560, 10556560, 8891914, 8891914, 8891914, 10556560
MAR06741: dopamine,ascorbate:oxygen oxidoreductase (beta-hydroxylating) | ascorbate + dopamine + O2 → dehydroascorbic acid + H2O + noradrenaline | cytosol | 1.14.17.1 | DBH | -
MAR06743: S-Adenosyl-L-methionine:phenylethanolamine N-methyltransferase | noradrenaline + SAM → adrenaline + H+ + SAH | cytosol | 2.1.1.28 | PNMT | -
MAR06750: S-Adenosyl-L-methionine:catechol O-methyltransferase | noradrenaline + SAM → H+ + normetanephrine + SAH | cytosol | 2.1.1.6 | COMT or LRRC51 | -
MAR06751: L-Normetanephrine:oxygen oxidoreductase (deaminating) (copper-containing) | H2O + normetanephrine + O2 → 3-methoxy-4-hydroxyphenylglycolaldehyde + H+ + H2O2 + NH3 | cytosol | 1.4.3.4 | MAOB or MAOA | -
MAR06752: 4-[(1R)-2-Amino-1-hydroxyethyl]-1,2-benzenediol:oxygen oxidoreductase(deaminating)(flavin-containing) | H2O + noradrenaline + O2 → 3,4-dihydroxymandelaldehyde + H+ + H2O2 + NH3 | cytosol | 1.4.3.4 | MAOB or MAOA | -
MAR06822 | noradrenaline → 5 H+ + noradrenochrome | cytosol | - | - | -
MAR06823 | H+ + NADP+ + noradrenochrome-O-semiquinone ⇌ NADPH + noradrenochrome | cytosol | 1.6.5.5 | CRYZ | 9164836
MAR06758: 4-(2-aminoethyl)-1,2-benzenediol:oxygen oxidoreductase(deaminating)(flavin-containing) | dopamine + H2O + O2 → 3,4-dihydroxyphenylacetaldehyde + H+ + H2O2 + NH3 | cytosol | 1.4.3.4, 1.4.3.6, 1.4.3.21, 1.4.3.22 | AOC1 or MAOB or AOC3 or AOC2 or MAOA | -
MAR06759: 3,4-Dihydroxyphenylacetaldehyde hydro-lyase (adding dopamine) | 3,4-dihydroxyphenylacetaldehyde + dopamine ⇌ H2O + norlaudanosoline | cytosol | 4.2.1.78 | - | 8891913, 10556560, 8891913, 8891913, 10556560, 10556560
MAR06760: 3,4-dihydroxyphenylacetaldehyde:NAD+ oxidoreductase | 3,4-dihydroxyphenylacetaldehyde + H2O + NAD+ → 3,4-dihydroxyphenylacetate + 2 H+ + NADH | cytosol | 1.2.1.5 | ALDH3B1 or ALDH3A1 or ALDH3B2 or ALDH1A3 | -
MAR06762: S-Adenosyl-L-methionine:catechol O-methyltransferase | 3,4-dihydroxyphenylacetate + SAM → H+ + homovanillate + SAH | cytosol | 2.1.1.6 | COMT or LRRC51 | -
MAR06761: 3,4-Dihydroxyphenylacetaldehyde:NADP+ oxidoreductase | 3,4-dihydroxyphenylacetaldehyde + H2O + NADP+ → 3,4-dihydroxyphenylacetate + 2 H+ + NADPH | cytosol | 1.2.1.5 | ALDH3B1 or ALDH3A1 or ALDH3B2 or ALDH1A3 | -
MAR06763: S-Adenosyl-L-methionine:catechol O-methyltransferase | dopamine + SAM → 3-methoxytyramine + H+ + SAH | cytosol | 2.1.1.6 | COMT or LRRC51 | -
MAR06764: 3-Methoxytyramine:oxygen oxidoreductase (deaminating) (copper-containing) | 3-methoxytyramine + H2O + O2 → 3-methoxy-4-hydroxyphenylacetaldehyde + H+ + H2O2 + NH3 | cytosol | 1.4.3.4 | MAOB or MAOA | -
MAR06766: 3-Methoxy-4-hydroxyphenylacetaldehyde:NAD+ oxidoreductase | 3-methoxy-4-hydroxyphenylacetaldehyde + H2O + NAD+ → 2 H+ + homovanillate + NADH | cytosol | 1.2.1.5 | ALDH3B1 or ALDH3A1 or ALDH3B2 or ALDH1A3 | 17379813, 18621017
MAR06767: 3-Methoxy-4-hydroxyphenylacetaldehyde:NADP+ oxidoreductase | 3-methoxy-4-hydroxyphenylacetaldehyde + H2O + NADP+ → 2 H+ + homovanillate + NADPH | cytosol | 1.2.1.5 | ALDH3B1 or ALDH3A1 or ALDH3B2 or ALDH1A3 | 1898068
MAR06807 | 6,7-dihydroxy-1,2,3,4-tetrahydroisoquinoline + H2O ⇌ dopamine + formaldehyde | cytosol | - | - | 8891913
MAR06808 | dopamine + H2O2 → dopamine-O-quinone + 2 H2O | cytosol | 1.11.1.7 | PRDX6 or EPX or PXDN or LPO | 9164836
MAR06878 | 5-(S-L-cysteinyl)-dopaquinone + L-dopa ⇌ 5-S-cysteinyldopa + L-dopaquinone | cytosol | - | - | 10903891, 10903891, 10903891
MAR06877 | 5-S-cysteinyldopa ⇌ cysteine + L-dopaquinone | cytosol | - | - | 8931873, 8819121, 8819121, 8931873, 8819121, 8931873
MAR06875 | 2-carboxy-2,3-dihydro-5,6-dihydroxyindole + H+ ⇌ L-dopaquinone | cytosol | - | - | 11744399
MAR06880 | 1,4-benzothiazine-O-quinonimine + 5-S-cysteinyldopa ⇌ 3,4-dihydro-1,4-benzothiazine-3-carboxylate + 5-(S-L-cysteinyl)-dopaquinone | cytosol | - | - | 10490271, 10806337
MAR06881 | 3,4-dihydro-1,4-benzothiazine-3-carboxylate → benzothiazine + CO2 + H+ | cytosol | - | - | 10806337, 10490271
MAR06882 | 3,5-dihydroxy-3,4-dihydro-1,4-benzothiazine ⇌ benzothiazine + H2O | cytosol | - | - | 10806337, 10490271
MAR06879 | 1,4-benzothiazine-O-quinonimine + H+ + H2O ⇌ 5-(S-L-cysteinyl)-dopaquinone | cytosol | - | - | 10490271, 10806337
MAR06885 | L-dopachrome + NADPH ⇌ dopachrome-O-semiquinone + H+ + NADP+ | cytosol | 1.6.5.5 | CRYZ | 12582999, 10903891, 10903891, 12582999, 10903891, 12582999, 10903891, 12582999
MAR06888: L-Dopachrome delta7-delta2-isomerase | L-dopachrome → 5,6-dihydroxyindole-2-carboxylate | cytosol | 5.3.3.12 | DCT | -
MAR06889 | 5,6-dihydroxyindole-2-carboxylate + O2 → 5,6-indolequinone-2-carboxylate + H2O2 | cytosol | 1.1.3.-, 1.14.18.1 | TYR or TYRP1 | 11171088, 11171088
MAR06713: Tryptamine:oxygen oxidoreductase(deaminating) | H2O + O2 + tryptamine → H+ + H2O2 + indole-3-acetaldehyde + NH3 | cytosol | 1.4.3.4, 1.4.3.22 | AOC1 or MAOB or MAOA | -
MAR06714: Indole-3-acetaldehyde:NAD+ oxidoreductase | H2O + indole-3-acetaldehyde + NAD+ → 2 H+ + indoleacetate + NADH | cytosol | 1.2.1.3 | ALDH3A2 or ALDH2 or ALDH1B1 or ALDH9A1 or ALDH7A1 | -
MAR06715: S-adenosyl-L-methionine:(indol-3-yl)acetate O-methyltransferase | indoleacetate + SAM → methyl-indole-3-acetate + SAH | cytosol | 2.1.1.6 | COMT or LRRC51 | 8527006
MAR06709 | beta-carboline + 2 H2O ⇌ tryptophan | cytosol | - | - | -
MAR06716: 5-hydroxy-L-tryptophan:oxygen 2,3-dioxygenase (indole-decyclizing) | 5-hydroxy-L-tryptophan + O2 → 5-hydroxy-N-formylkynurenine | cytosol | 1.13.11.52 | IDO1 or IDO2 | -
MAR06717: Aryl-formylamine amidohydrolase | 5-hydroxy-N-formylkynurenine + H2O → 5-hydroxykynurenine + formate + H+ | cytosol | 3.5.1.9 | AFMID | -
MAR06718: 5-Hydroxykynurenamine decarboxy-lyase | 5-hydroxykynurenine + H+ → 5-hydroxykynurenamine + CO2 | cytosol | 4.1.1.28 | DDC | -
MAR06719: 5-Hydroxykynurenamine:oxygen oxidoreductase(deaminating)(flavin-containing) | 5-hydroxykynurenamine + O2 → 4,6-dihydroxyquinoline + H+ + H2O2 + NH3 | cytosol | 1.4.3.4 | MAOB or MAOA | -
MAR06735 | salsolinol + SAM → H+ + SAH + salsoline | cytosol | 2.1.1.6 | COMT or LRRC51 | 8891913, 10556560, 8891913, 10556560, 10556560, 8891913, 8891913, 10556560
MAR06736 | salsolinol + SAM → H+ + N-methylsalsolinol + SAH | cytosol | 2.1.1.6 | COMT or LRRC51 | 10556560, 8891913, 10556560, 8891913, 10556560, 8891913, 10556560, 8891913
MAR06739 | salsolinol-1-carboxylate + SAM → H+ + SAH + salsoline-1-carboxylate | cytosol | 2.1.1.6 | COMT or LRRC51 | 8891913, 10556560, 10556560, 8891913, 10556560, 10556560, 8891913, 8891913
MAR06740 | salsolinol-1-carboxylate → 1,2-dehydrosalsolinol + CO2 + 2 H+ | cytosol | 4.1.1.28 | DDC | 10556560, 8891913, 10556560, 8891913, 10556560, 8891913, 10556560, 8891913
MAR06792 | 4-hydroxy-3-nitrophenylacetate + 2 H+ ⇌ 4-hydroxyphenylacetate + nitrite | cytosol | - | - | 9586954
MAR06798 | 3,5,3-triiodo-L-thyronine-beta-D-glucuronoside + H+ + UDP ⇌ triiodothyronine + UDP-glucuronate | cytosol | 2.4.1.17 | UGT2B10 or UGT2A3 or UGT2B28 or UGT3A1 or UGT2B4 or UGT1A6 or UGT3A2 or UGT2B7 or UGT2A1 or UGT2B15 or UGT2B17 or UGT2B11 or UGT1A5 or UGT1A9 or UGT1A1 or UGT1A8 or UGT1A10 or UGT1A3 or UGT1A7 or UGT1A4 | 7263841, 8405382
MAR06826 | 3,3-diiodo-L-thyronine + iodide + NADP+ ⇌ NADPH + triiodothyronine | cytosol | 1.97.1.10, 1.97.1.11 | DIO3 or DIO2 or DIO1 | -
MAR06840 | 3,5-diiodo-L-thyronine + iodide + NADP+ ⇌ NADPH + triiodothyronine | cytosol | 1.97.1.10 | DIO2 or DIO1 | -
MAR06854: 3,3',5-triiodo-L-thyronine,iodide:acceptor oxidoreductase (iodinating) | iodide + NADP+ + triiodothyronine ⇌ NADPH + thyroxine | cytosol | 1.97.1.10 | DIO2 or DIO1 | -
MAR06800 | 3,5,3,5-tetraiodo-L-thyronine-beta-D-glucuronoside + H+ + UDP ⇌ thyroxine + UDP-glucuronate | cytosol | 2.4.1.17 | UGT2B10 or UGT2A3 or UGT2B28 or UGT3A1 or UGT2B4 or UGT1A6 or UGT3A2 or UGT2B7 or UGT2A1 or UGT2B15 or UGT2B17 or UGT2B11 or UGT1A5 or UGT1A9 or UGT1A1 or UGT1A8 or UGT1A10 or UGT1A3 or UGT1A7 or UGT1A4 | 7263841, 8405382
MAR06828 | 3,3-diiodo-L-thyronine + UDP-glucuronate → 3,3-diiodo-L-thyronine-beta-D-glucuronoside + H+ + UDP | cytosol | 2.4.1.17 | UGT2B10 or UGT2A3 or UGT2B28 or UGT3A1 or UGT2B4 or UGT1A6 or UGT3A2 or UGT2B7 or UGT2A1 or UGT2B15 or UGT2B17 or UGT2B11 or UGT1A5 or UGT1A9 or UGT1A1 or UGT1A8 or UGT1A10 or UGT1A3 or UGT1A7 or UGT1A4 | 7263841
MAR06836 | 3,3,5-triiodo-L-thyronine-beta-D-glucuronoside + H+ + UDP ⇌ reverse triiodthyronine + UDP-glucuronate | cytosol | 2.4.1.17 | UGT2B10 or UGT2A3 or UGT2B28 or UGT3A1 or UGT2B4 or UGT1A6 or UGT3A2 or UGT2B7 or UGT2A1 or UGT2B15 or UGT2B17 or UGT2B11 or UGT1A5 or UGT1A9 or UGT1A1 or UGT1A8 or UGT1A10 or UGT1A3 or UGT1A7 or UGT1A4 | 1339448, 7263841, 8405382
MAR06834 | 3,3-diiodo-L-thyronine + iodide + NADP+ ⇌ NADPH + reverse triiodthyronine | cytosol | 1.97.1.10 | DIO2 or DIO1 | -
MAR06838 | PAPS + reverse triiodthyronine → 3,5,3-triiodothyronine-4-sulfate + H+ + PAP | cytosol | 2.8.2.- | SULT1B1 or SULT1C2 | 10199779, 9463486, 8767510, 11397879, 12039030
MAR06839 | 3,5,3-triiodothyronine-4-sulfate + H2O → H+ + reverse triiodthyronine + sulfate | cytosol | 3.1.6.2 | STS | 3988241, 8767510, 2765556, 7263841, 11861502
MAR06842 | 3,5-diiodo-L-thyronine-beta-D-glucuronoside + H+ + UDP ⇌ 3,5-diiodo-L-thyronine + UDP-glucuronate | cytosol | 2.4.1.17 | UGT2B10 or UGT2A3 or UGT2B28 or UGT3A1 or UGT2B4 or UGT1A6 or UGT3A2 or UGT2B7 or UGT2A1 or UGT2B15 or UGT2B17 or UGT2B11 or UGT1A5 or UGT1A9 or UGT1A1 or UGT1A8 or UGT1A10 or UGT1A3 or UGT1A7 or UGT1A4 | 3988241, 7263841, 8333863
MAR06844 | 3,5-diiodo-L-thyronine + PAPS → 3,5-diiodo-L-thyronine-4-O-sulfate + H+ + PAP | cytosol | 2.8.2.- | SULT1B1 or SULT1C2 | 10199779, 9463486, 8767510, 11397879, 12039030
MAR06845 | 3,5-diiodo-L-thyronine-4-O-sulfate + H2O → 3,5-diiodo-L-thyronine + H+ + sulfate | cytosol | 3.1.6.2 | STS | 3988241, 8767510, 2765556, 7263841, 11861502
MAR06848 | 3,5-diiodo-L-thyronine + NADPH ⇌ 3-monoiodo-L-thyronine + iodide + NADP+ | cytosol | 1.97.1.10 | DIO2 or DIO1 | -
MAR06850 | 3-monoiodo-L-thyronine + PAPS → 3-monoiodo-L-thyronine-4-O-sulfate + H+ + PAP | cytosol | 2.8.2.- | SULT1B1 or SULT1C2 | 10199779, 9463486, 8767510, 11397879, 12039030
MAR06851 | 3-monoiodo-L-thyronine-4-O-sulfate + H2O → 3-monoiodo-L-thyronine + H+ + sulfate | cytosol | 3.1.6.2 | STS | 3988241, 8767510, 2765556, 7263841, 11861502
MAR06806 | 2 H+ + N,N-dimethylindoliumolate ⇌ N,N-dimethyldopaminequinone | cytosol | - | - | 10620346
MAR06830 | 3,3-diiodo-L-thyronine + UDP-glucuronate → 3,3-diiodo-L-thyronine-beta-D-glucuronoside + H+ + UDP | endoplasmic reticulum | 2.4.1.17 | UGT2B10 or UGT2A3 or UGT2B28 or UGT3A1 or UGT2B4 or UGT1A6 or UGT3A2 or UGT2B7 or UGT2A1 or UGT2B15 or UGT2B17 or UGT2B11 or UGT1A5 or UGT1A9 or UGT1A1 or UGT1A8 or UGT1A10 or UGT1A3 or UGT1A7 or UGT1A4 | 7263841
MAR06843 | 3,5-diiodo-L-thyronine + UDP-glucuronate → 3,5-diiodo-L-thyronine-beta-D-glucuronoside + H+ + UDP | endoplasmic reticulum | 2.4.1.17 | UGT2B10 or UGT2A3 or UGT2B28 or UGT3A1 or UGT2B4 or UGT1A6 or UGT3A2 or UGT2B7 or UGT2A1 or UGT2B15 or UGT2B17 or UGT2B11 or UGT1A5 or UGT1A9 or UGT1A1 or UGT1A8 or UGT1A10 or UGT1A3 or UGT1A7 or UGT1A4 | 3988241, 7263841, 8333863
MAR06849 | 3,5-diiodo-L-thyronine + NADPH ⇌ 3-monoiodo-L-thyronine + iodide + NADP+ | endoplasmic reticulum | 1.97.1.10 | DIO2 or DIO1 | -
MAR06827 | 3,3-diiodo-L-thyronine + iodide + NADP+ ⇌ NADPH + triiodothyronine | endoplasmic reticulum | 1.97.1.10, 1.97.1.11 | DIO3 or DIO2 or DIO1 | -
MAR06799 | triiodothyronine + UDP-glucuronate → 3,5,3-triiodo-L-thyronine-beta-D-glucuronoside + H+ + UDP | endoplasmic reticulum | 2.4.1.17 | UGT2B10 or UGT2A3 or UGT2B28 or UGT3A1 or UGT2B4 or UGT1A6 or UGT3A2 or UGT2B7 or UGT2A1 or UGT2B15 or UGT2B17 or UGT2B11 or UGT1A5 or UGT1A9 or UGT1A1 or UGT1A8 or UGT1A10 or UGT1A3 or UGT1A7 or UGT1A4 | 7263841, 8405382
MAR06841 | 3,5-diiodo-L-thyronine + iodide + NADP+ ⇌ NADPH + triiodothyronine | endoplasmic reticulum | 1.97.1.10 | DIO2 or DIO1 | -
MAR06855: 3,3',5-triiodo-L-thyronine,iodide:acceptor oxidoreductase (iodinating) | iodide + NADP+ + triiodothyronine ⇌ NADPH + thyroxine | endoplasmic reticulum | 1.97.1.10 | DIO2 or DIO1 | -
MAR06801 | thyroxine + UDP-glucuronate → 3,5,3,5-tetraiodo-L-thyronine-beta-D-glucuronoside + H+ + UDP | endoplasmic reticulum | 2.4.1.17 | UGT2B10 or UGT2A3 or UGT2B28 or UGT3A1 or UGT2B4 or UGT1A6 or UGT3A2 or UGT2B7 or UGT2A1 or UGT2B15 or UGT2B17 or UGT2B11 or UGT1A5 or UGT1A9 or UGT1A1 or UGT1A8 or UGT1A10 or UGT1A3 or UGT1A7 or UGT1A4 | 7263841, 8405382
MAR06835 | 3,3-diiodo-L-thyronine + iodide + NADP+ ⇌ NADPH + reverse triiodthyronine | endoplasmic reticulum | 1.97.1.10 | DIO2 or DIO1 | -
MAR06837 | reverse triiodthyronine + UDP-glucuronate → 3,3,5-triiodo-L-thyronine-beta-D-glucuronoside + H+ + UDP | endoplasmic reticulum | 2.4.1.17 | UGT2B10 or UGT2A3 or UGT2B28 or UGT3A1 or UGT2B4 or UGT1A6 or UGT3A2 or UGT2B7 or UGT2A1 or UGT2B15 or UGT2B17 or UGT2B11 or UGT1A5 or UGT1A9 or UGT1A1 or UGT1A8 or UGT1A10 or UGT1A3 or UGT1A7 or UGT1A4 | 1339448, 7263841, 8405382
MAR07628: L-phenylalanine:oxygen 2-oxidoreductase (decarboxylating) | O2 + phenylalanine → 2-phenylacetamide + CO2 + H2O | cytosol | 1.11.1.7 | PRDX6 or EPX or PXDN or LPO | -
MAR07756: 2-phenylacetamide amidohydrolase | 2-phenylacetamide + H2O → H+ + NH3 + phenylacetate | cytosol | 3.5.1.4 | FAAH2 | -
MAR08794: Phenylacetate:CoA ligase | ATP + CoA + phenylacetate → AMP + phenylacetyl-CoA + PPi | cytosol | - | - | -
MAR08795: Phenylacetyl-CoA:L-glutamine alpha-N-phenylacetyltransferase | glutamine + phenylacetyl-CoA → CoA + phenylacetylglutamine | cytosol | - | - | -
MAR08796: phenylacetyl-CoA:glycine N-phenylacetyltransferase | glycine + phenylacetyl-CoA → CoA + H+ + phenylacetylglycine | cytosol | 2.3.1.13 | GLYAT | -
MAR08539: L-phenylalanine,tetrahydrobiopterin:oxygen oxidoreductase(4-hydroxylating) | O2 + phenylalanine + tetrahydrobiopterin → 4alpha-hydroxytetrahydrobiopterin + tyrosine | cytosol | 1.14.16.1 | PAH | -
MAR06728: L-Tyrosine,tetrahydrobiopterin:oxygen oxidoreductase (3-hydroxylating) | O2 + tetrahydrobiopterin + tyrosine → dihydrobiopterin + H2O + L-dopa | cytosol | 1.14.16.2 | TH | -
MAR06729: L-Tyrosine:oxygen oxidoreductase | 2 H+ + O2 + tyrosine → H2O + L-dopa | cytosol | 1.14.18.1 | TYR | -
MAR06768: L-tyrosine:2-oxoglutarate aminotransferase | AKG + tyrosine → 4-hydroxyphenylpyruvate + glutamate | cytosol | 2.6.1.1, 2.6.1.5, 2.6.1.57 | GOT1 or GOT2 or TAT | 15865, 3207426, 4396841, 7719646, 7999802
MAR06771: 3-(4-Hydroxyphenyl)pyruvate keto-enol-isomerase | 4-hydroxyphenylpyruvate → 2-hydroxy-3-(4-hydroxyphenyl)propenoate | cytosol | 5.3.2.1 | MIF | -
MAR06772: 4-Hydroxyphenylpyruvate:oxygen oxidoreductase (hydroxylating,decarboxylating) | 4-hydroxyphenylpyruvate + O2 → CO2 + homogentisate | cytosol | 1.13.11.27 | HPD | 2014797, 3037254, 4627454
MAR06774: Homogentisate:oxygen 1,2-oxidoreductase (decyclizing) | homogentisate + O2 → 4-maleylacetoacetate + H+ | cytosol | 1.13.11.5 | HGD | 7705358, 9244427
MAR06776: 4-Maleylacetoacetate cis-trans-isomerase | 4-maleylacetoacetate → fumarylacetoacetate | cytosol | 5.2.1.2 | GSTZ1 | -
MAR06778: 4-fumarylacetoacetate fumarylhydrolase | fumarylacetoacetate + H2O → acetoacetate + fumarate + H+ | cytosol | 3.7.1.2 | FAH | 8364576
MAR06782 | 4-hydroxyphenylpyruvate + H+ + NADH → 4-hydroxyphenyllactate + NAD+ | cytosol | 1.1.1.222, 1.1.1.237 | - | -
MAR06783: 3-(4-hydroxyphenyl)lactate hydro-lyase (4-coumarate-forming) | 4-hydroxyphenyllactate → 4-coumarate + H2O | cytosol | - | - | -
MAR06784: 4-Coumarate:CoA ligase (AMP-forming) | 4-coumarate + ATP + CoA → 4-coumaroyl-CoA + AMP + PPi | cytosol | 6.2.1.12 | - | -
MAR06785 | 4-coumaroyl-CoA + CoA + H2O + NAD+ → 4-hydroxybenzoyl-CoA + acetyl-CoA + H+ + NADH | cytosol | - | - | -
MAR06786: 4-Hydroxybenzoyl-CoA hydrolase | 4-hydroxybenzoyl-CoA + H2O → 4-hydroxybenzoate + CoA + H+ | cytosol | 3.1.2.23 | - | -
MAR06770: L-Tyrosine:oxygen oxidoreductase (deaminating) | H2O + O2 + tyrosine → 4-hydroxyphenylpyruvate + H+ + H2O2 + NH3 | cytosol | 1.4.3.2 | IL4I1 | 15865, 3207426, 4396841, 7719646, 7999802
MAR06787: L-tyrosine carboxy-lyase (tyramine-forming) | H+ + tyrosine → CO2 + tyramine | cytosol | 4.1.1.28 | DDC | -
MAR06788: S-Adenosyl-L-methionine:tyramine N-methyltransferase | SAM + tyramine → H+ + N-methyltyramine + SAH | cytosol | 2.1.1.49, 2.1.1.6 | COMT or LRRC51 or INMT | 9813302, 10552930
MAR06802 | N-methyltyramine + SAM → H+ + hordenine + SAH | cytosol | 2.1.1.- | - | -
MAR06803 | hordenine + O2 → H2O + N,N-dimethyldopaminequinone | cytosol | 1.14.18.1 | TYR | 10620346
MAR06789: tyramine:oxygen oxidoreductase(deaminating)(flavin-containing) | H2O + O2 + tyramine → 4-hydroxyphenylacetaldehyde + H+ + H2O2 + NH3 | cytosol | 1.4.3.4, 1.4.3.21 | AOC1 or MAOB or AOC3 or AOC2 or MAOA | -
MAR06790: 4-hydroxyphenylacetaldehyde:NAD+ oxidoreductase | 4-hydroxyphenylacetaldehyde + H2O + NAD+ → 4-hydroxyphenylacetate + 2 H+ + NADH | cytosol | 1.2.1.5 | ALDH3B1 or ALDH3A1 or ALDH3B2 or ALDH1A3 | -
MAR06791: 4-Hydroxyphenylacetaldehyde:NADP+ oxidoreductase | 4-hydroxyphenylacetaldehyde + H2O + NADP+ → 4-hydroxyphenylacetate + 2 H+ + NADPH | cytosol | 1.2.1.5 | ALDH3B1 or ALDH3A1 or ALDH3B2 or ALDH1A3 | -
MAR06874: L-Tyrosine,L-dopa:oxygen oxidoreductase | O2 + tyrosine → H2O + L-dopaquinone | cytosol | 1.14.18.1 | TYR | -
MAR06829 | 3,3-diiodo-L-thyronine + PAPS → 3,3-diiodo-L-thyronine-4-O-sulfate + H+ + PAP | cytosol | 2.8.2.- | NDST1 or UST or CHST10 or CHST8 or SULT4A1 or CHST5 or HS6ST1 or NDST4 or CHST4 or CHST7 or HS2ST1 or CHST9 or GAL3ST2 or NDST3 or NDST2 or HS6ST2 or SULT1B1 or CHST2 or GAL3ST3 or CHST6 or HS6ST3 or GAL3ST4 or SULT1C4 or SULT1C2 | 10199779, 9463486, 8767510, 11397879, 12039030
MAR06831 | 3,3-diiodo-L-thyronine-4-O-sulfate + H2O → 3,3-diiodo-L-thyronine + H+ + sulfate | cytosol | 3.1.6.2 | STS | 8767510, 2765556, 7263841, 11861502, 3988241

Genes: GLYAT, GLYATL2, GLYATL1, IDO1, TDO2, IDO2, AFMID, KYNU, KMO, KYAT3, KYAT1, CAT, ACMSD, GCDH, AADAT, DDC, INMT, AOC1, MAOB, MAOA, ALDH3A2, ALDH2, ALDH1B1, ALDH9A1, ALDH7A1, COMT, LRRC51, GOT1L1, MGST1, GSTO2, GSTP1, MGST2, GSTZ1, GSTT2B, GSTM1, GSTM5, GSTM3, MGST3, GSTO1, HPGDS, GSTM4, GSTA4, GSTA3, GSTA5, GSTK1, GSTM2, GSTA1, GSTA2, GOT1, GOT2, TAT, HPD, MIF, TH, TYR, DBH, PNMT, ALDH3B1, ALDH3A1, ALDH3B2, ALDH1A3, ADHFE1, ADH6, ADH1A, ADH7, ADH1B, ADH5, ADH4, ADH1C, AOC3, AOC2, IL4I1, HGD, FAH, UGT2B10, UGT2A3, UGT2B28, UGT3A1, UGT2B4, UGT1A6, UGT3A2, UGT2B7, UGT2A1, UGT2B15, UGT2B17, UGT2B11, UGT1A5, UGT1A9, UGT1A1, UGT1A8, UGT1A10, UGT1A3, UGT1A7, UGT1A4, PRDX6, EPX, PXDN, LPO, MPO, TPO, CRYZ, DIO3, DIO2, DIO1, NDST1, UST, CHST10, CHST8, SULT4A1, CHST5, HS6ST1, NDST4, CHST4, CHST7, HS2ST1, CHST9, GAL3ST2, NDST3, NDST2, HS6ST2, SULT1B1, CHST2, GAL3ST3, CHST6, HS6ST3, GAL3ST4, SULT1C4, SULT1C2, STS, DCT, TYRP1, FAAH2, PAH